Reactions with no subsystem in Fusobacterium sp. clos 1 1 (metagenomic species pangenome msp_0956) (part 2 of 2)
Subsystem of Gut microbiome atlas model msp_0956, a genome-scale metabolic model of Fusobacterium sp. clos 1 1 (metagenomic species pangenome msp_0956). It holds 375 reactions.

187. Glycodeoxycholate amidohydrolase (rxn03094), EC 3.5.1.24
   H2O + Glycodeoxycholate <-> Glycine + Deoxycholate  (cytosol)

188. thiazole phosphate synthesis (xylulose 5-phosphate), yeast-specific (rxn09631)
   Glycine + H+ + L-Cysteine + D-Xylulose5-phosphate + O-Acetyl-L-homoserine -> 3 H2O + CO2 + NH3 + Pyruvate + Acetate + GABA + 4-Methyl-5--2-phosphoethyl-thiazole  (cytosol)

189. Taurodeoxycholate amidohydrolase (rxn03095), EC 3.5.1.24
   H2O + Taurodeoxycholate <-> Taurine + Deoxycholate  (cytosol)

190. ATP:L-methione S-adenosyltransferase (rxn03264), EC 2.5.1.6
   H2O + ATP + Selenomethionine <-> Phosphate + PPi + Se-Adenosylselenomethionine  (cytosol)

191. dTDP-6-deoxy-L-mannose:NADP+ 4-oxidoreductase (rxn03269), EC 1.1.1.133
   NADPH + H+ + GDP-4-oxo-L-rhamnose -> NADP + GDP-L-rhamnose  (cytosol)

192. Undecaprenyl-diphospho-N-acetylmuramoyl-(N-acetylglucosamine)- (rxn03409), EC 6.3.1.2
   ATP + NH3 + Undecaprenyl-diphospho-N-acetylmuramoyl--N-acetylglucosamine-L-ala-D-glu-meso-2-6-diaminopimeloyl-D-ala-D-ala -> ADP + Phosphate + H+ + Undecaprenyl-diphospho-N-acetylmuramoyl-(N-acetylglucosamine)-L-alanyl-D-glutaminyl-meso-2,6-diaminopimeloyl-D-alanyl-D-alanine  (cytosol)

193. Gal-beta1->3GalNAc-beta1->4Gal-beta1->4Glc-beta1->1'Cer (rxn03462), EC 3.2.1.23
   H2O + GA1 -> Galactose + GA2  (cytosol)

194. Acylneuraminyl hydrolase (rxn03465), EC 3.2.1.18
   H2O + GQ1 -> Neu5Ac + GT1b  (cytosol)

195. rxn03467, EC 3.2.1.18
   H2O + GT1b -> Neu5Ac + GD1b  (cytosol)

196. trans-hexaprenyltranstransferase (rxn03891), EC 2.5.1.30
   Isopentenyldiphosphate + all-trans-Hexaprenyl diphosphate -> PPi + all-trans-Heptaprenyl diphosphate  (cytosol)

197. UDPMurAc(oyl-L-Ala-D-gamma-Glu-L-Lys-D-Ala-D-Ala):undecaprenyl- (rxn03902), EC 2.7.8.13
   Undecaprenylphosphate + UDP-N-acetylmuramoyl-L-alanyl-D-glutamyl-L-lysyl-D-alanyl-D-alanine <-> UMP + N-acetylmuramoyl-L-alanyl-D-glutamyl-L-lysyl-D-alanyl-D-alanine-diphosphoundecaprenol  (cytosol)

198. UDP-N-acetylglucosamine-N-acetylmuramyl-(pentapeptide)pyrophosphoryl-undecaprenol N-acetylglucosamine transferase (rxn03405), EC 2.4.1.227
   UDP-N-acetylglucosamine + N-acetylmuramoyl-L-alanyl-D-glutamyl-L-lysyl-D-alanyl-D-alanine-diphosphoundecaprenol <-> UDP + Undecaprenyl-diphospho-N-acetylmuramoyl-(N-acetylglucosamine)-L-alanyl-D-glutamyl-L-lysyl-D-alanyl-D-alanine  (cytosol)

199. Undecaprenyl-diphospho-N-acetylmuramoyl-(N-acetylglucosamine)- (rxn03406), EC 6.3.1.2
   ATP + NH3 + Undecaprenyl-diphospho-N-acetylmuramoyl-(N-acetylglucosamine)-L-alanyl-D-glutamyl-L-lysyl-D-alanyl-D-alanine -> ADP + Phosphate + H+ + Undecaprenyl-diphospho-N-acetylmuramoyl-(N-acetylglucosamine)-L-alanyl-D-glutaminyl-L-lysyl-D-alanyl-D-alanine  (cytosol)

200. nitric oxide, NAD(P)H2:oxygen oxidoreductase (rxn03990), EC 1.14.12.17
   NADH + 2 O2 + 2 NO -> NAD + H+ + 2 Nitrate  (cytosol)

201. Nitrite:(acceptor) oxidoreductase (rxn14173), EC 1.7.99.4
   2 H+ + 2 Cytochrome c2+ + Nitrate -> H2O + Nitrite + 2 Cytochrome c3+  (cytosol)

202. nitric oxide, NADPH2:oxygen oxidoreductase (rxn03991), EC 1.14.12.17
   NADPH + 2 O2 + 2 NO -> NADP + H+ + 2 Nitrate  (cytosol)

203. L-serine:NADP+ 3-oxidoreductase (rxn04137), EC 1.1.1.276
   NADPH + H+ + 2-Aminomalonate semialdehyde -> NADP + L-Serine  (cytosol)

204. Phosphatidylserine syntase (Ecoli) (rxn10111), EC 2.7.8.8
   L-Serine + CDP-diacylglycerol -> CMP + phosphatidylserine (Ecoli)  (cytosol)

205. Phosphatidylserine decarboxylase (Ecoli) (rxn10110), EC 4.1.1.65
   H+ + phosphatidylserine (Ecoli) -> CO2 + Phosphatidylethanolamine (Ecoli)  (cytosol)

206. D-xylulose-5-phosphate:thiamin diphosphate (rxn04676), EC 2.2.1.1, 2.2.1.3
   TPP + D-Xylulose5-phosphate <-> Glyceraldehyde3-phosphate + 2-(1,2-Dihydroxyethyl)-TPP  (cytosol)

207. D-Sedoheptulose-7-phosphate:thiamin diphosphate (rxn04678), EC 2.2.1.1
   TPP + Sedoheptulose7-phosphate <-> ribose-5-phosphate + 2-(1,2-Dihydroxyethyl)-TPP  (cytosol)

208. L-iditol:NAD+ 2-oxidoreductase (rxn04943), EC 1.1.1.14
   NADH + H+ + L-Sorbose -> NAD + L-Iditol  (cytosol)

209. CoA:NADP+ oxidoreductase (rxn04960), EC 1.8.1.14
   NADPH + H+ + CoA-disulfide -> NADP + 2 CoA  (cytosol)

210. di-trans,poly-cis-decaprenyl-diphosphate:isopentenyl-diphosphate (rxn05030), EC 2.5.1.31
   Isopentenyldiphosphate + all trans Decaprenyl diphosphate -> PPi + Bactoprenyl diphosphate  (cytosol)

211. murein polymerizing transglycosylase 2 (three linked units) (rxn08958)
   Undecaprenyl-diphospho-N-acetylmuramoyl--N-acetylglucosamine-L-ala-D-glu-meso-2-6-diaminopimeloyl-D-ala-D-ala + two linked disacharide pentapeptide murein units (uncrosslinked, middle of chain) <-> Bactoprenyl diphosphate + three linked disacharide pentapeptide murein units (uncrosslinked, middle of chain)  (cytosol)

212. murein crosslinking transpeptidase 1A:(A2pm->D-ala) (periplasm) (rxn08889)
   three linked disacharide pentapeptide murein units (uncrosslinked, middle of chain) <-> 2 D-Alanine + three disacharide linked murein units (pentapeptide crosslinked tetrapeptide (A2pm->D-ala) tetrapeptide corsslinked tetrapeptide (A2pm->D-ala)) (middle of chain)  (cytosol)

213. murein D,D-carboxypeptidase (murein5px4p) (periplasm) (rxn08890), EC 3.4.16.4
   H2O + two disacharide linked murein units, pentapeptide crosslinked tetrapeptide (A2pm->D-ala) (middle of chain) <-> D-Alanine + two disacharide linked murein units, tetrapeptide corsslinked tetrapeptide (A2pm->D-ala) (middle of chain)  (cytosol)

214. murein D,D-carboxypeptidase (murein5px4px4p) (periplasm) (rxn08891), EC 3.4.16.4
   H2O + three disacharide linked murein units (pentapeptide crosslinked tetrapeptide (A2pm->D-ala) tetrapeptide corsslinked tetrapeptide (A2pm->D-ala)) (middle of chain) <-> D-Alanine + three disacharide linked murein units (tetrapeptide crosslinked tetrapeptide (A2pm->D-ala) & tetrapeptide corsslinked tetrapeptide (A2pm->D-ala)) (middle of chain)  (cytosol)

215. murein D,D-carboxypeptidase (murein5p5p) (periplasm) (rxn08892), EC 3.4.16.4
   H2O + two linked disacharide pentapeptide murein units (uncrosslinked, middle of chain) <-> D-Alanine + two linked disacharide pentapeptide and tetrapeptide murein units (uncrosslinked, middle of chain)  (cytosol)

216. murein D,D-carboxypeptidase (murein5p4p) (periplasm) (rxn08893), EC 3.4.16.4
   H2O + two linked disacharide pentapeptide and tetrapeptide murein units (uncrosslinked, middle of chain) <-> D-Alanine + two linked disacharide tetrapeptide murein units (uncrosslinked, middle of chain)  (cytosol)

217. murein D,D-carboxypeptidase (murein5p3p) (periplasm) (rxn08894), EC 3.4.16.4
   H2O + two linked disacharide pentapeptide and tripeptide murein units (uncrosslinked, middle of chain) <-> D-Alanine + two linked disacharide tetrapeptide and tripeptide murein units (uncrosslinked, middle of chain)  (cytosol)

218. murein L,D-carboxypeptidase (murein4p4p) (periplasm) (rxn08927), EC 3.4.17.13
   H2O + two linked disacharide tetrapeptide murein units (uncrosslinked, middle of chain) <-> D-Alanine + two linked disacharide tetrapeptide and tripeptide murein units (uncrosslinked, middle of chain)  (cytosol)

219. murein L,D-carboxypeptidase (murein4p3p) (periplasm) (rxn08929), EC 3.4.17.13
   H2O + two linked disacharide tetrapeptide and tripeptide murein units (uncrosslinked, middle of chain) <-> D-Alanine + two linked disacharide tripeptide murein units (uncrosslinked, middle of chain)  (cytosol)

220. murein D,D-endopeptidase (murein5px4p) (periplasm) (rxn08897)
   H2O + two disacharide linked murein units, pentapeptide crosslinked tetrapeptide (A2pm->D-ala) (middle of chain) <-> two linked disacharide pentapeptide and tetrapeptide murein units (uncrosslinked, middle of chain)  (cytosol)

221. FACOAL140(ISO) (rxn05247), EC 6.2.1.3
   ATP + CoA + H+ + fa1 -> PPi + AMP + fa1coa  (cytosol)

222. FACOAL150(anteiso) (rxn05248), EC 6.2.1.3
   ATP + CoA + H+ + fa4 -> PPi + AMP + fa4coa  (cytosol)

223. FACOAL150(ISO) (rxn05249), EC 6.2.1.3
   ATP + CoA + H+ + fa3 -> PPi + AMP + fa3coa  (cytosol)

224. FACOAL160(ISO) (rxn05250), EC 6.2.1.3
   ATP + CoA + H+ + fa6 -> PPi + AMP + fa6coa  (cytosol)

225. FACOAL170(anteiso) (rxn05251), EC 6.2.1.3
   ATP + CoA + H+ + fa12 -> PPi + AMP + fa12coa  (cytosol)

226. FACOAL170(ISO) (rxn05252), EC 6.2.1.3
   ATP + CoA + H+ + fa11 -> PPi + AMP + fa11coa  (cytosol)

227. Chloride:hydrogen-peroxide oxidoreductase (rxn05762), EC 1.11.1.10
   H2O2 + 2 Cl- + 2 RH <-> 2 H2O + 2 RCl  (cytosol)

228. chloride:hydrogen-peroxide oxidoreductase (rxn13963), EC 1.11.1.10
   H2O2 + Cl- + RH <-> 2 H2O + RCl  (cytosol)

229. Dethiobiotin:sulfur sulfurtransferase (rxn05927), EC 2.8.1.6
   2 S-Adenosyl-L-methionine + S + Dethiobiotin -> 2 L-Methionine + BIOT + 2 5'-Deoxyadenosine  (cytosol)

230. Formate acetyltransferase-glycine (rxn06768), EC 1.97.1.4
   S-Adenosyl-L-methionine + Dihydroflavodoxin + [Formate C-acetyltransferase]-glycine <-> L-Methionine + 5'-Deoxyadenosine + Flavodoxin semiquinone + [Formate C-acetyltransferase]-glycin-2-yl radical  (cytosol)

231. L-methionine:thioredoxin-disulfide S-oxidoreductase (rxn07437), EC 1.8.4.11, 1.8.4.13
   H2O + L-Methionine + trdox <-> trdrd + L-Methionine (S)-S-oxide  (cytosol)

232. peptide-L-methionine:thioredoxin-disulfide S-oxidoreductase (rxn06595), EC 1.8.4.11
   H2O + trdox + Peptide-L-methionine <-> trdrd + Peptide-L-methionine (S)-S-oxide  (cytosol)

233. 2'-Deoxyribonucleoside diphosphate:oxidized-thioredoxin (rxn06641), EC 1.17.4.1
   trdrd + Ribonucleoside diphosphate -> H2O + 2'-Deoxyribonucleoside diphosphate + trdox  (cytosol)

234. peptide-methionine:thioredoxin-disulfide S-oxidoreductase (rxn07438), EC 1.8.4.12
   H2O + trdox + Peptide-L-methionine <-> trdrd + Peptide-L-methionine (R)-S-oxide  (cytosol)

235. 2'-Deoxyribonucleoside triphosphate:oxydized-thioredoxin (rxn06648), EC 1.17.4.2
   Ribonucleoside triphosphate + trdrd -> H2O + 2'-Deoxyribonucleoside triphosphate + trdox  (cytosol)

236. (S)-2-Hydroxy-acid:oxygen 2-oxidoreductase (rxn05979), EC 1.1.3.15
   O2 + (S)-2-Hydroxyacid -> H2O2 + 2-Oxo acid  (cytosol)

237. acyl-[acyl-carrier-protein]:NAD+ oxidoreductase (rxn05994), EC 1.3.1.9
   NADH + H+ + trans-2,3-Dehydroacyl-[acyl-carrier protein] -> NAD + Acyl-[acyl-carrier protein]  (cytosol)

238. NADH:ubiquinone oxidoreductase (rxn06108), EC 1.6.5.3
   NADH + H+ + Q -> NAD + QH2  (cytosol)

239. rxn06285, EC 2.1.1.72
   S-Adenosyl-L-methionine + DNA adenine -> S-Adenosyl-homocysteine + H+ + DNA 6-methylaminopurine  (cytosol)

240. tRNA-uridine uracilmutase (rxn06298), EC 5.4.99.12
   tRNA uridine -> tRNA pseudouridine  (cytosol)

241. alpha-L-fucoside fucohydrolase (rxn06328), EC 3.2.1.51
   H2O + alpha-L-Fucoside -> Alcohol + L-Fucose  (cytosol)

242. (3R)-3-Hydroxyacyl-CoA hydro-lyase (rxn06347), EC 4.2.1.17
   (R)-3-Hydroxyacyl-CoA <-> H2O + cis-2,3-Dehydroacyl-CoA  (cytosol)

243. ADP-D-ribosyl-[dinitrogen reductase] ADPribosylhydrolase (rxn06381), EC 3.2.2.24
   H2O + ADP-D-ribosyl-[dinitrogen reductase] <-> ADP-D-ribose + [Dinitrogen reductase]  (cytosol)

244. rxn06394, EC 3.2.1.18
   H2O + GM3 -> Neu5Ac + LacCer  (cytosol)

245. 5,10-Methylenetetrahydrofolate:tRNA-UpsiC (rxn06459), EC 2.1.1.74
   5-10-Methylenetetrahydrofolate + FADH2 + tRNA UpsiC -> FAD + Tetrahydrofolate + tRNA TpsiC  (cytosol)

246. tRNA-guanine:queuine tRNA-ribosyltransferase (rxn06485), EC 2.4.2.29
   Base Q + tRNA guanine -> H+ + Guanine + tRNA queuine  (cytosol)

247. UDPglucose:poly(glycerol-phosphate) alpha-D-glucosyltransferase (rxn06565), EC 2.4.1.52
   UDP-glucose + (Glycerophosphate)n <-> UDP + alpha-D-Glucosylpoly(glycerol phosphate)  (cytosol)

248. S-(2-Hydroxyacyl)glutathione hydrolase (rxn06584), EC 3.1.2.6
   H2O + S-(2-Hydroxyacyl)glutathione -> GSH + 2-Hydroxy carboxylate  (cytosol)

249. arsenate reductase (rxn08171), EC 1.20.4.1
   2 GSH + 2 H+ + Arsenate <-> H2O + Oxidized glutathione + Arsenite  (cytosol)

250. glutathione:NAD+ oxidoreductase (rxn00070), EC 1.8.1.7
   NADH + H+ + Oxidized glutathione -> NAD + 2 GSH  (cytosol)

251. Aminoacyl-tRNA aminoacylhydrolase (rxn06624), EC 3.1.1.29
   H2O + N-Substituted aminoacyl-tRNA -> H+ + tRNA + N-Substituted amino acid  (cytosol)

252. rxn06760, EC 3.2.1.18
   H2O + GD1a -> Neu5Ac + GM1  (cytosol)

253. D-Galactosyl-N-acetyl-D-galactosaminyl-(N-acetylneuraminyl)-D- (rxn06751), EC 3.2.1.23
   H2O + GM1 -> Galactose + GM2  (cytosol)

254. rxn06752, EC 3.2.1.18
   H2O + GM2 -> Neu5Ac + GA2  (cytosol)

255. Cyanoglycoside glucohydrolase (rxn06823), EC 3.2.1.21
   H2O + Cyanoglycoside -> D-Glucose + Cyanohydrin  (cytosol)

256. Formyl-L-methionyl peptide amidohydrolase (rxn06947), EC 3.5.1.88
   H2O + Formyl-L-methionyl peptide <-> Formate + H+ + Methionyl peptide  (cytosol)

257. rubredoxin:superoxide oxidoreductase (rxn06958), EC 1.15.1.2
   2 H+ + O2- + Reduced rubredoxin <-> H2O2 + Oxidized rubredoxin  (cytosol)

258. rxn07056, EC 3.5.1.1, 3.5.1.2, 3.5.1.3, 3.5.1.4, 3.5.1.5, 3.5.1.6, 3.5.1.12, 3.5.1.19, 3.5.1.20, 3.5.1.29, 3.5.1.30, 3.5.1.35, 3.5.1.38, 3.5.1.42, 3.5.1.43, 3.5.1.44
   H2O + Amide -> NH3 + Carboxylic acid  (cytosol)

259. NADH:quinone oxidoreductase (rxn07251), EC 1.6.5.2
   NADH + H+ + Chinone -> NAD + Quinol  (cytosol)

260. 3-oxoacyl-[acyl-carrier-protein] reductase (n-C12:1) (rxn07987), EC 1.1.1.100
   NADPH + H+ + 3-oxo-cis-dodec-5-enoyl-[acyl-carrier protein] -> NADP + (R)-3-hydroxy-cis-dodec-5-enoyl-[acyl-carrier protein]  (cytosol)

261. 3-oxoacyl-[acyl-carrier-protein] reductase (n-C14:1) (rxn07989), EC 1.1.1.100
   NADPH + H+ + 3-oxo-cis-myristol-7-eoyl-[acyl-carrier protein] -> NADP + (R)-3-hydroxy-cis-myristol-7-eoyl-[acyl-carrier protein]  (cytosol)

262. 3-oxoacyl-[acyl-carrier-protein] reductase (n-C16:1) (rxn07991), EC 1.1.1.100
   NADPH + H+ + 3-oxo-cis-palm-9-eoyl-[acyl-carrier protein] -> NADP + (R)-3-hydroxy-cis-palm-9-eoyl-[acyl-carrier protein]  (cytosol)

263. 3-oxoacyl-[acyl-carrier-protein] reductase (n-C18:0) (rxn07992), EC 1.1.1.100
   NADPH + H+ + 3-Oxooctadecanoyl-[acyl-carrier protein] -> NADP + R-3-Hydroxyoctadecanoyl-acyl-carrierprotein-  (cytosol)

264. 3-oxoacyl-[acyl-carrier-protein] reductase (n-C18:1) (rxn07993), EC 1.1.1.100
   NADPH + H+ + 3-oxo-cis-vacc-11-enoyl-[acyl-carrier protein] -> NADP + (R)-3-hydroxy-cis-vacc-11-enoyl-[acyl-carrier protein]  (cytosol)

265. 3-oxoacyl-[acyl-carrier-protein] reductase (n-C4:0) (rxn07994), EC 1.1.1.100
   NADPH + H+ + Acetoacetyl-ACP -> NADP + (R)-3-Hydroxyacyl-[acyl-carrier protein]  (cytosol)

266. N-acetyl-D-galactosamine 1-phosphatase (periplasm) (rxn08035), EC 3.1.3.10
   H2O + N-Acetyl-D-galactosamine 1-phosphate -> Phosphate + H+ + N-Acetyl-D-chondrosamine  (cytosol)

267. Biotin synthase (rxn08180), EC 2.8.1.6
   S-Adenosyl-L-methionine + S + Dethiobiotin -> L-Methionine + H+ + BIOT + 5'-Deoxyadenosine  (cytosol)

268. diacylglycerol kinase (n-C12:0) (rxn08294), EC 2.7.1.107
   ATP + 1,2-Diacyl-sn-glycerol didodecanoyl -> ADP + 1,2-didodecanoyl-sn-glycerol 3-phosphate  (cytosol)

269. diacylglycerol kinase (n-C14:0) (rxn08295), EC 2.7.1.107
   ATP + 1,2-Diacyl-sn-glycerol ditetradecanoyl -> ADP + 1,2-ditetradecanoyl-sn-glycerol 3-phosphate  (cytosol)

270. diacylglycerol kinase (n-C14:1) (rxn08296), EC 2.7.1.107
   ATP + 1,2-Diacyl-sn-glycerol ditetradec-7-enoyl -> ADP + 1,2-ditetradec-7-enoyl-sn-glycerol 3-phosphate  (cytosol)

271. diacylglycerol kinase (n-C16:0) (rxn08297), EC 2.7.1.107
   ATP + 1,2-Diacyl-sn-glycerol dihexadecanoyl -> ADP + 1,2-dihexadecanoyl-sn-glycerol 3-phosphate  (cytosol)

272. diacylglycerol kinase (n-C16:1) (rxn08298), EC 2.7.1.107
   ATP + 1,2-Diacyl-sn-glycerol dihexadec-9-enoyl -> ADP + 1,2-dihexadec-9-enoyl-sn-glycerol 3-phosphate  (cytosol)

273. diacylglycerol kinase (n-C18:0) (rxn08299), EC 2.7.1.107
   ATP + 1,2-Diacyl-sn-glycerol dioctadecanoyl -> ADP + 1,2-dioctadecanoyl-sn-glycerol 3-phosphate  (cytosol)

274. diacylglycerol kinase (n-C18:1) (rxn08300), EC 2.7.1.107
   ATP + 1,2-Diacyl-sn-glycerol dioctadec-11-enoyl -> ADP + 1,2-dioctadec-11-enoyl-sn-glycerol 3-phosphate  (cytosol)

275. enoyl-[acyl-carrier-protein] reductase (NADH) (n-C12:1) (rxn08386), EC 1.3.1.9
   NADH + H+ + trans-3-cis-5-dodecenoyl-[acyl-carrier protein] -> NAD + cis-dodec-5-enoyl-[acyl-carrier protein]  (cytosol)

276. enoyl-[acyl-carrier-protein] reductase (NADH) (n-C14:1) (rxn08390), EC 1.3.1.9
   NADH + H+ + trans-3-cis-7-myristoleoyl-[acyl-carrier protein] -> NAD + Tetradecenoyl-ACP  (cytosol)

277. enoyl-[acyl-carrier-protein] reductase (NADH) (n-C16:1) (rxn08394), EC 1.3.1.9
   NADH + H+ + trans-3-cis-9-palmitoleoyl-[acyl-carrier protein] -> NAD + Hexadecenoyl-ACP  (cytosol)

278. enoyl-[acyl-carrier-protein] reductase (NADH) (n-C18:0) (rxn08396), EC 1.3.1.9
   NADH + H+ + trans-octadec-2-enoyl-[acyl-carrier protein] -> NAD + Octadecanoyl-ACP  (cytosol)

279. enoyl-[acyl-carrier-protein] reductase (NADH) (n-C18:1) (rxn08398), EC 1.3.1.9
   NADH + H+ + trans-3-cis-11-vacceoyl-[acyl-carrier protein] -> NAD + Octadecenoyl-ACP  (cytosol)

280. 3-hydroxyacyl-CoA dehydratase (3-hydroxyoctadecanoyl-CoA) (rxn08413), EC 4.2.1.17
   H2O + (2E)-Octadecenoyl-CoA -> (S)-3-Hydroxyoctadecanoyl-CoA  (cytosol)

281. fatty-acid-CoA ligase (decanoate transport via vectoral Co-A coupling) (rxn08448), EC 6.2.1.3
   ATP + CoA + H+ + Decanoate -> PPi + AMP + Decanoyl-CoA  (cytosol)

282. fatty-acid-CoA ligase (dodecanoate transport via vectoral Co-A coupling) (rxn08449), EC 6.2.1.3
   ATP + CoA + H+ + ddca -> PPi + AMP + Lauroyl-CoA  (cytosol)

283. fatty-acid-CoA ligase (tetradecenoate transport via vectoral Co-A coupling) (rxn08451), EC 6.2.1.3
   ATP + CoA + H+ + tetradecenoate -> PPi + AMP + Tetradecenoyl-CoA  (cytosol)

284. fatty-acid-CoA ligase (hexadecenoate transport via vectoral Co-A coupling) (rxn08453), EC 6.2.1.3
   ATP + CoA + H+ + hexadecenoate -> PPi + AMP + Hexadecenoyl-CoA  (cytosol)

285. fatty-acid-CoA ligase (octadecanoate transport via vectoral Co-A coupling) (rxn08454), EC 6.2.1.3
   ATP + CoA + H+ + ocdca -> PPi + AMP + strcoa  (cytosol)

286. fatty-acid-CoA ligase (octadecenoate transport via vectoral Co-A coupling) (rxn08455), EC 6.2.1.3
   ATP + CoA + H+ + octadecenoate -> PPi + AMP + Octadecenoyl-CoA  (cytosol)

287. fatty-acid-CoA ligase (hexanoate transport via vectoral Co-A coupling) (rxn08456), EC 6.2.1.3
   ATP + CoA + H+ + Hexanoate -> PPi + AMP + Hexanoyl-CoA  (cytosol)

288. fatty-acid-CoA ligase (octanoate transport via vectoral Co-A coupling) (rxn08457), EC 6.2.1.3
   ATP + CoA + H+ + octanoate -> PPi + AMP + Octanoyl-CoA  (cytosol)

289. D-galactose 1-phosphatase (rxn08571), EC 3.1.3.10
   H2O + D-Galactose 1-phosphate -> Phosphate + H+ + Galactose  (cytosol)

290. Glycerophosphodiester phosphodiesterase (Glycerophosphoserine) (rxn08668), EC 3.1.4.46
   H2O + Glycerophosphoserine -> L-Serine + Glycerol-3-phosphate  (cytosol)

291. Glycerophosphodiester phosphodiesterase (Glycerophosphoglycerol) (rxn08669), EC 3.1.4.46
   H2O + Glycerophosphoglycerol -> Glycerol-3-phosphate + Glycerol  (cytosol)

292. Lysyl-tRNA synthetase (rxn08857), EC 6.1.1.6
   ATP + L-Lysine + H+ + tRNA(Lys) -> PPi + AMP + L-Lysine-tRNA (Lys)  (cytosol)

293. murein L,D-carboxypeptidase (murein5px4p) (periplasm) (rxn08926), EC 3.4.17.13
   H2O + two disacharide linked murein units, pentapeptide crosslinked tetrapeptide (A2pm->D-ala) (middle of chain) <-> Ala-Ala + two disacharide linked murein units, tripeptide crosslinked tetrapeptide (A2pm->D-ala) (middle of chain)  (cytosol)

294. murein L,D-carboxypeptidase (murein5p5p) (periplasm) (rxn08928), EC 3.4.17.13
   H2O + two linked disacharide pentapeptide murein units (uncrosslinked, middle of chain) <-> Ala-Ala + two linked disacharide pentapeptide and tripeptide murein units (uncrosslinked, middle of chain)  (cytosol)

295. murein L,D-carboxypeptidase (murein5px3p) (periplasm) (rxn08930), EC 3.4.17.13
   H2O + two disacharide linked murein units, pentapeptide corsslinked tripeptide (A2pm->A2pm) (middle of chain) <-> Ala-Ala + two disacharide linked murein units, tripeptide crosslinked tripeptide (A2pm->A2pm) (middle of chain)  (cytosol)

296. L-sorbitol dehydrogenase (L-sorbose-producing) (rxn09395), EC 1.1.1.14
   NADH + H+ + L-Sorbose -> NAD + D-Gulitol  (cytosol)

297. glutamate-5-semialdehyde dehydrogenase (rxn09412), EC 1.2.1.41
   NADH + L-Glutamyl 5-phosphate <-> NAD + Phosphate + L-Glutamate5-semialdehyde  (cytosol)

298. fatty-acid--CoA ligase (n-C26:0), peroxisomal (rxn09445), EC 6.2.1.3
   ATP + CoA + H+ + hexacosanoate -> PPi + AMP + Hexacosanoyl-CoA  (cytosol)

299. fatty-acid--CoA ligase (n-C24:0), peroxisomal (rxn09446), EC 6.2.1.3
   ATP + CoA + H+ + tetracosanoate -> PPi + AMP + Lignoceroyl-CoA  (cytosol)

300. fatty-acid--CoA ligase (octadecynoate) (rxn09447), EC 6.2.1.3
   ATP + CoA + H+ + octadecynoate -> PPi + AMP + Octadecynoyl-CoA  (cytosol)

301. 3-hydroxyacyl-CoA dehydratase (3-hydroxyhexacosyl-CoA), peroxisomal (rxn09473), EC 4.2.1.17
   H2O + trans-Hexacos-2-enoyl-CoA <-> (S)-3-Hydroxyhexacosyl-CoA  (cytosol)

302. biotin synthase (rxn09531), EC 2.8.1.6
   S + Dethiobiotin -> 2 H+ + BIOT  (cytosol)

303. mevalonate kinase (gtp) (rxn09615), EC 2.7.1.36
   GTP + Mevalonic acid -> GDP + 5-phosphomevalonate  (cytosol)

304. 4-amino-5-hydroxymethyl-2-methylpyrimidine synthetase (rxn09633)
   AIR -> Phosphate + Glycolaldehyde + Toxopyrimidine  (cytosol)

305. alpha-N-arabinofuranosidase (rxn09988), EC 3.2.1.55
   2 H2O + Arabinan <-> 3 L-Arabinose  (cytosol)

306. xylan 1,4-beta-xylosidase (rxn09995), EC 3.2.1.37
   H2O + 1,4-beta-D-Xylan <-> Xylose  (cytosol)

307. fatty-acid--CoA ligase (Iso-C16:1) (rxn10019), EC 6.2.1.3
   ATP + CoA + Fatty acid (Iso-C16:1) -> PPi + AMP + Iso-C16:1 CoA  (cytosol)

308. fatty-acid--CoA ligase (anteiso-C17:1) (rxn10020), EC 6.2.1.3
   ATP + CoA + Fatty acid (Anteiso-C17:1) -> PPi + AMP + Anteiso-C17:1 CoA  (cytosol)

309. fatty-acid--CoA ligase (Iso-C17:1) (rxn10021), EC 6.2.1.3
   ATP + CoA + Fatty acid (Iso-C17:1) -> PPi + AMP + Iso-C17:1 CoA  (cytosol)

310. dCMP deaminase (CMP) (rxn10054), EC 3.5.4.12
   H2O + CMP + H+ -> NH3 + UMP  (cytosol)

311. NAD kinase (GTP) (rxn10056), EC 2.7.1.23
   NAD + GTP -> NADP + GDP  (cytosol)

312. NAD kinase (dGTP) (rxn10058), EC 2.7.1.23
   NAD + dGTP -> NADP + dGDP  (cytosol)

313. NAD kinase (dTTP) (rxn10060), EC 2.7.1.23
   NAD + TTP -> NADP + dTDP  (cytosol)

314. cob(I)alamin adenosyltransferase (rxn10091), EC 2.5.1.17
   H2O + ATP + Cbl <-> Phosphate + PPi + Calomide  (cytosol)

315. Phosphatidylglycerol phosphate phosphatase (Ecoli) (rxn10107), EC 3.1.3.27
   H2O + Phosphatidylglycerophosphate -> Phosphate + H+ + Phospatidylglycerol (Ecoli)  (cytosol)

316. CDP-glycerol:poly(glycerophosphate) glycerophosphotransferase (rxn10192), EC 2.7.8.12
   45 CDPglycerol + N-Acetyl-beta-D-mannosaminyl-1,4-N-acetyl-D- glucosaminyldiphosphoundecaprenol -> 45 CMP + Prenol-45n teichoic acid  (cytosol)

317. Poly(glycerol-phosphate) alpha-glucosyltransferase (rxn10193), EC 2.4.1.52
   45 UDP-glucose + Prenol-45n teichoic acid -> 45 UDP + Prenol-45n teichoic acid-glucose substituted  (cytosol)

318. isoheptadecanoyl-phosphatidylserine decarboxylase (rxn10232), EC 4.1.1.65
   CO2 + Diisoheptadecanoylphosphatidylethanolamine -> 2 H+ + Diisoheptadecanoylphosphatidylserine  (cytosol)

319. anteisoheptadecanoyl-phosphatidylserine decarboxylase (rxn10233), EC 4.1.1.65
   CO2 + Dianteisoheptadecanoylphosphatidylethanolamine -> 2 H+ + Dianteisoheptadecanoylphosphatidylserine  (cytosol)

320. isotetradecanoyl-phosphatidylserine decarboxylase (rxn10234), EC 4.1.1.65
   CO2 + Diisotetradecanoylphosphatidylethanolamine -> 2 H+ + Diisotetradecanoylphosphatidylserine  (cytosol)

321. isopentadecanoyl-phosphatidylserine decarboxylase (rxn10235), EC 4.1.1.65
   CO2 + Diisopentadecanoylphosphatidylethanolamine -> 2 H+ + Diisopentadecanoylphosphatidylserine  (cytosol)

322. anteisopentadecanoyl-phosphatidylserine decarboxylase (rxn10236), EC 4.1.1.65
   CO2 + Dianteisopentadecanoylphosphatidylethanolamine -> 2 H+ + Dianteisopentadecanoylphosphatidylserine  (cytosol)

323. isohexadecanoyl-phosphatidylserine decarboxylase (rxn10237), EC 4.1.1.65
   CO2 + Diisohexadecanoylphosphatidylethanolamine -> 2 H+ + Diisohexadecanoylphosphatidylserine  (cytosol)

324. isoheptadecanoyl-Diacylglycerol kinase (rxn10253), EC 2.7.1.107
   ATP + 1,2-Diisoheptadecanoyl-sn-glycerol -> ADP + 1,2-diisoheptadecanoyl-sn-glycerol 3-phosphate  (cytosol)

325. anteisoheptadecanoyl-Diacylglycerol kinase (rxn10254), EC 2.7.1.107
   ATP + 1,2-Dianteisoheptadecanoyl-sn-glycerol -> ADP + 1,2-dianteisoheptadecanoyl-sn-glycerol 3-phosphate  (cytosol)

326. isotetradecanoyl-Diacylglycerol kinase (rxn10255), EC 2.7.1.107
   ATP + 1,2-Diisotetradecanoyl-sn-glycerol -> ADP + 1,2-diisotetradecanoyl-sn-glycerol 3-phosphate  (cytosol)

327. isopentadecanoyl-Diacylglycerol kinase (rxn10256), EC 2.7.1.107
   ATP + 1,2-Diisopentadecanoyl-sn-glycerol -> ADP + 1,2-diisopentadecanoyl-sn-glycerol 3-phosphate  (cytosol)

328. anteisopentadecanoyl-Diacylglycerol kinase (rxn10257), EC 2.7.1.107
   ATP + 1,2-Dianteisopentadecanoyl-sn-glycerol -> ADP + 1,2-dianteisopentadecanoyl-sn-glycerol 3-phosphate  (cytosol)

329. isohexadecanoyl-Diacylglycerol kinase (rxn10258), EC 2.7.1.107
   ATP + 1,2-Diisohexadecanoyl-sn-glycerol -> ADP + 1,2-diisohexadecanoyl-sn-glycerol 3-phosphate  (cytosol)

330. palmitoyl-lipoteichoic acid synthesis (n=24), linked, unsubstituted (rxn10289), EC 2.7.8.12
   24 CDPglycerol + Diglucosyl-1,2 dipalmitoylglycerol -> 24 CMP + Palmitoyllipoteichoic acid (n=24), linked, unsubstituted  (cytosol)

331. palmitoyl-lipoteichoic acid synthesis (n=24), linked, glucose substituted (rxn10298), EC 2.4.1.52
   24 UDP-glucose + Palmitoyllipoteichoic acid (n=24), linked, unsubstituted -> 24 UDP + Palmitoyllipoteichoic acid (n=24), linked, glucose substituted  (cytosol)

332. myristoyl-lipoteichoic acid synthesis (n=24), linked, unsubstituted (rxn10290), EC 2.7.8.12
   24 CDPglycerol + Diglucosyl-1,2 dimyristoylglycerol -> 24 CMP + Myristoyllipoteichoic acid (n=24), linked, unsubstituted  (cytosol)

333. myristoyl-lipoteichoic acid synthesis (n=24), linked, glucose substituted (rxn10299), EC 2.4.1.52
   24 UDP-glucose + Myristoyllipoteichoic acid (n=24), linked, unsubstituted -> 24 UDP + Myristoyllipoteichoic acid (n=24), linked, glucose substituted  (cytosol)

334. stearoyl-lipoteichoic acid synthesis (n=24), linked, unsubstituted (rxn10291), EC 2.7.8.12
   24 CDPglycerol + Diglucosyl-1,2 distearoylglycerol -> 24 CMP + Stearoyllipoteichoic acid (n=24), linked, unsubstituted  (cytosol)

335. stearoyl-lipoteichoic acid synthesis (n=24), linked, glucose substituted (rxn10300), EC 2.4.1.52
   24 UDP-glucose + Stearoyllipoteichoic acid (n=24), linked, unsubstituted -> 24 UDP + Stearoyllipoteichoic acid (n=24), linked, glucose substituted  (cytosol)

336. isoheptadecanoyl-lipoteichoic acid synthesis (n=24), linked, unsubstituted (rxn10292), EC 2.7.8.12
   24 CDPglycerol + Diglucosyl-1,2 diisoheptadecanoylglycerol -> 24 CMP + Isoheptadecanoyllipoteichoic acid (n=24), linked, unsubstituted  (cytosol)

337. isoheptadecanoyl-lipoteichoic acid synthesis (n=24), linked, glucose substituted (rxn10301), EC 2.4.1.52
   24 UDP-glucose + Isoheptadecanoyllipoteichoic acid (n=24), linked, unsubstituted -> 24 UDP + Isoheptadecanoyllipoteichoic acid (n=24), linked, glucose substituted  (cytosol)

338. anteisoheptadecanoyl-lipoteichoic acid synthesis (n=24), linked, unsubstituted (rxn10293), EC 2.7.8.12
   24 CDPglycerol + Diglucosyl-1,2 dianteisoheptadecanoylglycerol -> 24 CMP + Anteisoheptadecanoyllipoteichoic acid (n=24), linked, unsubstituted  (cytosol)

339. anteisoheptadecanoyl-lipoteichoic acid synthesis (n=24), linked, glucose substituted (rxn10302), EC 2.4.1.52
   24 UDP-glucose + Anteisoheptadecanoyllipoteichoic acid (n=24), linked, unsubstituted -> 24 UDP + Anteisoheptadecanoyllipoteichoic acid (n=24), linked, glucose substituted  (cytosol)

340. isotetradecanoyl-lipoteichoic acid synthesis (n=24), linked, unsubstituted (rxn10294), EC 2.7.8.12
   24 CDPglycerol + Diglucosyl-1,2 diisotetradecanoylglycerol -> 24 CMP + Isotetradecanoyllipoteichoic acid (n=24), linked, unsubstituted  (cytosol)

341. isotetradecanoyl-lipoteichoic acid synthesis (n=24), linked, glucose substituted (rxn10303), EC 2.4.1.52
   24 UDP-glucose + Isotetradecanoyllipoteichoic acid (n=24), linked, unsubstituted -> 24 UDP + Isotetradecanoyllipoteichoic acid (n=24), linked, glucose substituted  (cytosol)

342. isopentadecanoyl-lipoteichoic acid synthesis (n=24), linked, unsubstituted (rxn10295), EC 2.7.8.12
   24 CDPglycerol + Diglucosyl-1,2 diisopentadecanoylglycerol -> 24 CMP + Isopentadecanoyllipoteichoic acid (n=24), linked, unsubstituted  (cytosol)

343. isopentadecanoyl-lipoteichoic acid synthesis (n=24), linked, glucose substituted (rxn10304), EC 2.4.1.52
   24 UDP-glucose + Isopentadecanoyllipoteichoic acid (n=24), linked, unsubstituted -> 24 UDP + Isopentadecanoyllipoteichoic acid (n=24), linked, glucose substituted  (cytosol)

344. anteisopentadecanoyl-lipoteichoic acid synthesis (n=24), linked, unsubstituted (rxn10296), EC 2.7.8.12
   24 CDPglycerol + Diglucosyl-1,2 dianteisopentadecanoylglycerol -> 24 CMP + Anteisopentadecanoyllipoteichoic acid (n=24), linked, unsubstituted  (cytosol)

345. anteisopentadecanoyl-lipoteichoic acid synthesis (n=24), linked, glucose substituted (rxn10305), EC 2.4.1.52
   24 UDP-glucose + Anteisopentadecanoyllipoteichoic acid (n=24), linked, unsubstituted -> 24 UDP + Anteisopentadecanoyllipoteichoic acid (n=24), linked, glucose substituted  (cytosol)

346. isohexadecanoyl-lipoteichoic acid synthesis (n=24), linked, unsubstituted (rxn10297), EC 2.7.8.12
   24 CDPglycerol + Diglucosyl-1,2 diisohexadecanoylglycerol -> 24 CMP + Isohexadecanoyllipoteichoic acid (n=24), linked, unsubstituted  (cytosol)

347. isohexadecanoyl-lipoteichoic acid synthesis (n=24), linked, glucose substituted (rxn10306), EC 2.4.1.52
   24 UDP-glucose + Isohexadecanoyllipoteichoic acid (n=24), linked, unsubstituted -> 24 UDP + Isohexadecanoyllipoteichoic acid (n=24), linked, glucose substituted  (cytosol)

348. glycogen phosphorylase (rxn10363), EC 2.4.1.1
   Phosphate + H+ + branching glycogen <-> Glucose-1-phosphate + glycogen(n-1)branch  (cytosol)

349. cpd00155 phosphorylase (rxn05740), EC 2.4.1.1
   Phosphate + H+ + Glycogen <-> Glucose-1-phosphate + glycogen(n-1)  (cytosol)

350. glycogen synthase (ADPGlc) (rxn08615), EC 2.4.1.21
   ADPglucose + glycogen(n-1) <-> ADP + Glycogen  (cytosol)

351. glycogen synthase (UDPGlc) (rxn09398), EC 2.4.1.11
   UDP-glucose + glycogen(n-1) <-> UDP + Glycogen  (cytosol)

352. fatty-acid--CoA ligase (Iso-C14:0) (rxn10404), EC 6.2.1.3
   ATP + CoA + H+ + fa1 -> PPi + AMP + Iso-C14:0 CoA  (cytosol)

353. fatty-acid--CoA ligase (anteiso-C15:0) (rxn10405), EC 6.2.1.3
   ATP + CoA + H+ + fa4 -> PPi + AMP + Anteiso-C15:0 CoA  (cytosol)

354. fatty-acid--CoA ligase (Iso-C15:0) (rxn10406), EC 6.2.1.3
   ATP + CoA + H+ + fa3 -> PPi + AMP + Iso-C15:0 CoA  (cytosol)

355. fatty-acid--CoA ligase (Iso-C16:0) (rxn10407), EC 6.2.1.3
   ATP + CoA + H+ + fa6 -> PPi + AMP + Iso-C16:0 CoA  (cytosol)

356. fatty-acid--CoA ligase (anteiso-C17:0) (rxn10408), EC 6.2.1.3
   ATP + CoA + H+ + fa12 -> PPi + AMP + Anteiso-C17:0 CoA  (cytosol)

357. fatty-acid--CoA ligase (Iso-C17:0) (rxn10409), EC 6.2.1.3
   ATP + CoA + H+ + fa11 -> PPi + AMP + Iso-C17:0 CoA  (cytosol)

358. S-Adenosyl-L-methionine:tRNA (guanine-N1-)-methyltransferase (rxn11548), EC 2.1.1.31
   S-Adenosyl-L-methionine + tRNA guanine -> S-Adenosyl-homocysteine + H+ + tRNA containing N1-methylguanine  (cytosol)

359. S-Adenosyl-L-methionine:tRNA (guanine-N7-)-methyltransferase (rxn11550), EC 2.1.1.33
   S-Adenosyl-L-methionine + tRNA guanine -> S-Adenosyl-homocysteine + tRNA containing N7-methylguanine  (cytosol)

360. rxn11599, EC 3.5.2.6
   H2O + Penicillin G -> H+ + Benzylpenicilloic acid  (cytosol)

361. 4-(phosphonooxy)threonine:NAD oxidoreductase (rxn11663), EC 1.1.1.262
   NAD + 4-(Phosphonooxy)-threonine <-> NADH + CO2 + 3-Amino-2-oxopropyl phosphate  (cytosol)

362. ferrochelatase (rxn12218)
   Fe2+ + Protoporphyrin <-> Heme + 2 H+  (cytosol)

363. adenine phosphoribosyltransferase (rxn12778), EC 2.4.2.7
   PPi + AICAR <-> PRPP + C04051  (cytosol)

364. 3-Hydroxybutyryl-CoA-hydratase (rxn13420)
   H2O + Crotonyl-CoA <-> 3-Hydroxybutyryl-CoA  (cytosol)

365. 3-Hydroxybutyryl-CoA-reductase (rxn13421)
   NAD + 3-Hydroxybutyryl-CoA <-> NADH + H+ + Acetoacetyl-CoA  (cytosol)

366. ferredoxin-NADP reductase (rxn13705), EC 1.18.1.2
   NADP + H+ + ferrodoxin (reduced form 4:2) <-> NADPH + ferrodoxin (oxidized form 4:2)  (cytosol)

367. proline oxidase (rxn13741), EC 1.5.1.2
   L-Proline + Ubiquinone-8 -> H+ + 1-Pyrroline-5-carboxylate + Ubiquinol-8  (cytosol)

368. Spermidine dehydrogenase (rxn13906)
   4-Aminobutanal + 1,3-Propanediamine + FADH2 -> H2O + FAD + Spermidine  (cytosol)

369. Peptidoglycan subunit synthesis (rxn13936)
   2 Undecaprenyl-diphospho-N-acetylmuramoyl--N-acetylglucosamine-L-ala-D-glu-meso-2-6-diaminopimeloyl-D-ala-D-ala -> 2 H+ + 2 Bactoprenyl diphosphate + two linked disacharide pentapeptide murein units (uncrosslinked, middle of chain)  (cytosol)

370. ATP:N-acetyl-D-hexosamine 1-phosphotransferase (rxn14093), EC 2.7.1.162
   ATP + N-Acetyl-D-hexosamine <-> ADP + N-Acetyl-alpha-D-hexosamine 1-phosphate  (cytosol)

371. [enzyme]-S-sulfanylcysteine:tRNA-uridine sulfurtransferase(ATP-hydrolysing) (rxn14132), EC 2.8.1.4
   ATP + tRNA uridine + C15812 <-> PPi + AMP + C15811 + tRNA containing s2U  (cytosol)

372. ATP:[protein]-L-tyrosine O-phosphotransferase (receptor-type) (rxn06181), EC 2.7.10.1, 2.7.10.2, 2.7.12.1, 2.7.12.2
   ATP + Protein tyrosine -> ADP + Protein tyrosine phosphate  (cytosol)

373. Protein-tyrosine-phosphate phosphohydrolase (rxn06182), EC 3.1.3.48
   H2O + Protein tyrosine phosphate -> Phosphate + H+ + Protein tyrosine  (cytosol)

374. N-acetyl-D-glucosamine 1-phosphatase (periplasm) (rxn08038), EC 3.1.3.10
   H2O + N-Acetyl-D-glucosamine1-phosphate -> Phosphate + H+ + N-Acetyl-D-glucosamine  (cytosol)

375. ATP:N-acetyl-D-glucosamine 1-phosphotransferase (rxn13990), EC 2.7.1.162
   ATP + N-Acetyl-D-glucosamine <-> ADP + N-Acetyl-D-glucosamine1-phosphate  (cytosol)